One subsystem of SRR22360841_bin.2 (ParkinsonLab/Chicken_microbiome), a genome-scale metabolic model of an organism or community that the file does not name: 43 reactions and 2 genes.

1. 2,5-dioxopentanoate:NADP+ 5-oxidoreductase, EC 1.2.1.3, 1.1.1.70
   H2O + NADP + 2,5-Dioxopentanoate <-> 2 H+ + NADPH + 2-Oxoglutarate  (cytosol)
   Genes: k141_718_18_1358

2. Acetaldehyde:NAD+ oxidoreductase, EC 1.2.1.3, 1.1.1.70
   H2O + NAD + Acetaldehyde -> 2 H+ + Acetate + NADH  (cytosol)
   Genes: k141_718_18_1358

3. 3-aminopropanal:NAD+ oxidoreductase, EC 1.2.1.3, 1.1.1.70
   2 H+ + NADH + beta-Alanine <-> H2O + NAD + 3-Aminopropanal  (cytosol)
   Genes: k141_718_18_1358

4. D-Glyceraldehyde:NAD+ oxidoreductase, EC 1.2.1.3, 1.1.1.70
   H2O + NAD + D-Glyceraldehyde -> 2 H+ + NADH + Glycerate  (cytosol)
   Genes: k141_718_18_1358

5. 4-Aminobutyraldehyde:NAD+ oxidoreductase, EC 1.2.1.3, 1.1.1.70
   H2O + NADP + 4-Aminobutanal -> 2 H+ + NADPH + GABA  (cytosol)
   Genes: k141_718_18_1358

6. Tryptamine:oxygen oxidoreductase(deaminating)(flavin-containing), EC 1.4.3.21, 1.4.3.4, 1.4.3.9
   H2O + O2 + Tryptamine -> NH3 + H2O2 + Indoleacetaldehyde  (cytosol)
   Genes: k141_315_253_1329

7. Indole-3-acetaldehyde:NAD+ oxidoreductase, EC 1.2.1.3, 1.1.1.70
   H2O + NAD + Indoleacetaldehyde <-> 2 H+ + NADH + Indoleacetate  (cytosol)
   Genes: k141_718_18_1358

8. Tyramine:oxygen oxidoreductase(deaminating)(flavin-containing), EC 1.4.3.21, 1.4.3.4, 1.4.3.9
   H2O + O2 + Tyramine -> NH3 + H2O2 + 4-Hydroxyphenylacetaldehyde  (cytosol)
   Genes: k141_315_253_1329

9. Aminoacetone:oxygen oxidoreductase(deaminating)(flavin-containing), EC 1.4.3.21, 1.4.3.4, 1.4.3.9
   H2O + O2 + Aminoacetone -> NH3 + H2O2 + 2-Oxopropanal  (cytosol)
   Genes: k141_315_253_1329

10. ALDEHYDE DEHYDROGENASE, EC 1.2.1.3, 1.1.1.70
   H2O + NAD + 2-Oxopropanal -> 2 H+ + Pyruvate + NADH  (cytosol)
   Genes: k141_718_18_1358

11. 4-[(1R)-2-Amino-1-hydroxyethyl]-1,2-benzenediol:oxygen oxidoreductase(deaminating)(flavin-containing), EC 1.4.3.21, 1.4.3.4, 1.4.3.9
   H2O + O2 + Arterenol -> NH3 + H2O2 + 3,4-Dihydroxymandelaldehyde  (cytosol)
   Genes: k141_315_253_1329

12. 3,4-Dihydroxymandelaldehyde:NAD+ oxidoreductase, EC 1.2.1.3, 1.1.1.70
   H2O + NAD + 3,4-Dihydroxymandelaldehyde <-> 2 H+ + NADH + Dihydroxymandelic acid  (cytosol)
   Genes: k141_718_18_1358

13. 4-aminobutanal:NAD+ 1-oxidoreductase, EC 1.2.1.3, 1.1.1.70
   H2O + NAD + 4-Aminobutanal -> 2 H+ + NADH + GABA  (cytosol)
   Genes: k141_718_18_1358

14. Phenethylamine:oxygen oxidoreductase (deaminating), EC 1.4.3.21, 1.4.3.4, 1.4.3.9
   H2O + O2 + Phenethylamine -> NH3 + H2O2 + alpha-Tolualdehyde  (cytosol)
   Genes: k141_315_253_1329

15. 5-Hydroxytryptamine:oxygen oxidoreductase(deaminating)(flavin-containing), EC 1.4.3.21, 1.4.3.4, 1.4.3.9
   H2O + O2 + Serotonin -> NH3 + H2O2 + 5-Hydroxyindoleacetaldehyde  (cytosol)
   Genes: k141_315_253_1329

16. 5-Hydroxyindoleacetaldehyde:NAD+ oxidoreductase, EC 1.2.1.3, 1.1.1.70
   H2O + NAD + 5-Hydroxyindoleacetaldehyde <-> 2 H+ + NADH + 5-Hydroxyindoleacetate  (cytosol)
   Genes: k141_718_18_1358

17. 4-[(1R)-1-Hydroxy-2-(methylamino)ethyl]-1,2-benzenediol:oxygen oxidoreductase(deaminating)(flavin-containing), EC 1.4.3.21, 1.4.3.4, 1.4.3.9
   H2O + O2 + L-Adrenaline -> H2O2 + 3,4-Dihydroxymandelaldehyde + Methanamine  (cytosol)
   Genes: k141_315_253_1329

18. 2-Propyn-1-al:NAD+ oxidoreductase, EC 1.2.1.3, 1.1.1.70
   H2O + NAD + 2-Propyn-1-al <-> 2 H+ + NADH + Propynoate  (cytosol)
   Genes: k141_718_18_1358

19. D-Glucuronolactone:NAD+ oxidoreductase, EC 1.2.1.3, 1.1.1.70
   2 H2O + NAD + Glucurone -> 3 H+ + NADH + D-Glucarate  (cytosol)
   Genes: k141_718_18_1358

20. 4-Trimethylammoniobutanal:NAD+ 1-oxidoreductase, EC 1.2.1.3, 1.1.1.70
   H2O + NAD + 4-Trimethylammoniobutanal <-> 2 H+ + NADH + gamma-butyrobetaine  (cytosol)
   Genes: k141_718_18_1358

21. (S)-Methylmalonate semialdehyde:NAD+ oxidoreductase, EC 1.2.1.3, 1.1.1.70
   H2O + NAD + 3-Oxo-2-methylpropanoate <-> 2 H+ + NADH + Methylmalonate  (cytosol)
   Genes: k141_718_18_1358

22. N-Acetylputrescine:oxygen oxidoreductase(deaminating)(flavin-containing), EC 1.4.3.21, 1.4.3.4, 1.4.3.9
   H2O + O2 + N-Acetylputrescine -> NH3 + H2O2 + N4-Acetylaminobutanal  (cytosol)
   Genes: k141_315_253_1329

23. N4-Acetylaminobutanal:NAD+ oxidoreductase, EC 1.2.1.3, 1.1.1.70
   H2O + NAD + N4-Acetylaminobutanal <-> 2 H+ + NADH + 4-Acetamidobutanoate  (cytosol)
   Genes: k141_718_18_1358

24. Imidazole acetaldehyde:NAD+ oxidoreductase, EC 1.2.1.3, 1.1.1.70
   H2O + NAD + Imidazole acetaldehyde <-> 2 H+ + NADH + 4-Imidazoleacetate  (cytosol)
   Genes: k141_718_18_1358

25. 4-(2-Aminoethyl)-1,2-benzenediol:oxygen oxidoreductase(deaminating)(flavin-containing), EC 1.4.3.21, 1.4.3.4, 1.4.3.9
   H2O + O2 + Dopamine -> NH3 + H2O2 + Protocatechuatealdehyde  (cytosol)
   Genes: k141_315_253_1329

26. 3,4-Dihydroxyphenylacetaldehyde:NAD+ oxidoreductase, EC 1.2.1.3, 1.1.1.70
   H2O + NAD + Protocatechuatealdehyde <-> 2 H+ + NADH + Homoprotocatechuate  (cytosol)
   Genes: k141_718_18_1358

27. 3alpha,7alpha-Dihydroxy-5beta-cholestan-26-al:NAD+ oxidoreductase, EC 1.2.1.3, 1.1.1.70
   H2O + NAD + 3alpha,7alpha-Dihydroxy-5beta-cholestan-26-al <-> 2 H+ + NADH + 3alpha,7alpha-Dihydroxy-5beta-cholestanate  (cytosol)
   Genes: k141_718_18_1358

28. N-Methylhistamine:oxygen oxidoreductase (deaminating) (copper-containing), EC 1.4.3.21, 1.4.3.4, 1.4.3.9
   H2O + O2 + 3-Methylhistamine -> NH3 + H2O2 + Methylimidazoleacetaldehyde  (cytosol)
   Genes: k141_315_253_1329

29. 3-Methoxytyramine:oxygen oxidoreductase (deaminating) (copper-containing), EC 1.4.3.21, 1.4.3.4, 1.4.3.9
   H2O + O2 + 3-Methoxytyramine -> NH3 + H2O2 + 3-Methoxy-4-hydroxyphenylacetaldehyde  (cytosol)
   Genes: k141_315_253_1329

30. L-Normetanephrine:oxygen oxidoreductase (deaminating) (copper-containing), EC 1.4.3.21, 1.4.3.4, 1.4.3.9
   H2O + O2 + L-Normetanephrine -> NH3 + H2O2 + 3-Methoxy-4-hydroxyphenylglycolaldehyde  (cytosol)
   Genes: k141_315_253_1329

31. 3-Methoxy-4-hydroxyphenylglycolaldehyde:NAD+ oxidoreductase, EC 1.2.1.3, 1.1.1.70
   H2O + NAD + 3-Methoxy-4-hydroxyphenylglycolaldehyde <-> 2 H+ + NADH + Vanillylmandelic acid  (cytosol)
   Genes: k141_718_18_1358

32. L-Metanephrine:oxygen oxidoreductase (deaminating) (flavin-containing), EC 1.4.3.21, 1.4.3.4, 1.4.3.9
   H2O + O2 + L-Metanephrine -> H2O2 + Methanamine + 3-Methoxy-4-hydroxyphenylglycolaldehyde  (cytosol)
   Genes: k141_315_253_1329

33. 3-Hydroxykynurenamine:oxygen oxidoreductase(deaminating)(flavin-containing), EC 1.4.3.21, 1.4.3.4, 1.4.3.9
   O2 + 3-Hydroxykynurenamine -> NH3 + H2O2 + Quinoline-4,8-diol  (cytosol)
   Genes: k141_315_253_1329

34. 5-Hydroxykynurenamine:oxygen oxidoreductase(deaminating)(flavin-containing), EC 1.4.3.21, 1.4.3.4, 1.4.3.9
   O2 + 5-Hydroxykynurenamine -> NH3 + H2O2 + Quinoline-4,6-diol  (cytosol)
   Genes: k141_315_253_1329

35. Chloroacetaldehyde:NAD+ oxidoreductase, EC 1.2.1.3, 1.1.1.70
   H2O + NAD + 2-Chloroethanal <-> 2 H+ + NADH + Chloroacetic acid  (cytosol)
   Genes: k141_718_18_1358

36. Aldehyde:NAD+ oxidoreductase, EC 1.2.1.3, 1.1.1.70
   H2O + NAD + Perillaldehyde <-> 2 H+ + NADH + Perillic acid  (cytosol)
   Genes: k141_718_18_1358

37. 1-octanal dehydrogenase (NAD+), EC 1.2.1.3, 1.1.1.70
   H2O + NAD + octanal <-> 2 H+ + NADH + octanoate  (cytosol)
   Genes: k141_718_18_1358

38. fatty aldehyde dehydrogenase, EC 1.2.1.3, 1.1.1.70
   H2O + NAD + 1-Octanal <-> 2 H+ + NADH + octanoate  (cytosol)
   Genes: k141_718_18_1358

39. didemethylcitalopram:oxygen oxidoreductase(deaminating)(flavin-containing), EC 1.4.3.21, 1.4.3.4, 1.4.3.9
   H2O + O2 + Didemethylcitalopram -> NH3 + H2O2 + Citalopram aldehyde  (cytosol)
   Genes: k141_315_253_1329

40. Citalopram:oxygen oxidoreductase(deaminating)(flavin-containing), EC 1.4.3.21, 1.4.3.4, 1.4.3.9
   H2O + O2 + Citalopram -> H2O2 + Citalopram aldehyde + (CH3)2NH  (cytosol)
   Genes: k141_315_253_1329

41. Demethylcitalopram:oxygen oxidoreductase(deaminating)(flavin-containing), EC 1.4.3.21, 1.4.3.4, 1.4.3.9
   H2O + O2 + Demethylcitalopram -> H2O2 + Methanamine + Citalopram aldehyde  (cytosol)
   Genes: k141_315_253_1329

42. aldehyde dehydrogenase, putative / antiquitin, putative, EC 1.2.1.3, 1.1.1.70
   H2O + NADP + Acetaldehyde -> 2 H+ + Acetate + NADPH  (cytosol)
   Genes: k141_718_18_1358

43. 3-Butyn-1-al:NAD+ oxidoreductase, EC 1.2.1.3, 1.1.1.70
   H2O + NAD + 3-Butyn-1-al <-> 2 H+ + NADH + 3-Butynoate  (cytosol)
   Genes: k141_718_18_1358

Subsystem: aromatic biogenic amine degradation (bacteria)